De Novo Triacylglycerol Biosynthesis TG(15:0/20:0/22:1(13Z)) (SMP0073727, PW074743)

Organism: Bos taurus
Category: Metabolic

Summary:
A triglyceride (TG, triacylglycerol, TAG, or triacylglyceride) is an ester derived from glycerol and three fatty acids. Triglycerides are the main constituents of body fat in humans and other animals, as well as vegetable fat. They are also present in the blood to enable the bidirectional transference of adipose fat and blood glucose from the liver, and are a major component of human skin oils (Wikipedia). De novo biosynthesis of triglycerides is also known as the phosphatidic acid pathway, and it is mainly associated with the liver and adipose tissue. All membrane-localized enzymes are coloured dark green in the image. First, dihydroxyacetone phosphate (or glycerone phosphate) from glycolysis is used by the cytosolic enzyme glycerol-3-phosphate dehydrogenase [NAD(+)] to synthesize sn-glycerol 3-phosphate. Second, the mitochondrial outer membrane enzyme glycerol-3-phosphate acyltransferase esterifies an acyl-group to the sn-1 position of sn-glycerol 3-phosphate to form 1-acyl-sn-glycerol 3-phosphate (lysophosphatidic acid or LPA). The next three steps are localized to the endoplasmic reticulum membrane. The enzyme 1-acyl-sn-glycerol-3-phosphate acyltransferase converts LPA into phosphatidic acid (1,2-diacyl-sn-glycerol 3-phosphate) by esterifying an acyl-group to the sn-2 position of the glycerol backbone. Next, magnesium-dependent phosphatidate phosphatase catalyzes the conversion of phosphatidic acid into diacylglycerol. Last, the enzyme diacylglycerol O-acyltransferase synthesizes triacylglycerol from diacylglycerol and a fatty acyl-CoA.

Proteins:
Glycerol-3-phosphate dehydrogenase [NAD(+)], cytoplasmic (GPD1, Q5EA88); Dihydroxyacetone phosphate acyltransferase (GNPAT, A4IF87); Lipin 1 (LPIN1, E1BPE8); Diacylglycerol O-acyltransferase 1 (DGAT1, Q8MK44); 1-acyl-sn-glycerol-3-phosphate acyltransferase alpha (AGPAT1, Q95JH2)

Metabolites:
Coenzyme A; DG(15:0/20:0/0:0); Dihydroxyacetone phosphate; Eicosanoyl-CoA; Erucoyl-CoA; Glycerol 3-phosphate; Hydrogen Ion; LPA(15:0/0:0); NAD; NADH; PA(15:0/20:0); Pentadecanoyl-CoA; Phosphate; TG(15:0/20:0/22:1(13Z)); Water

Reactions:
1. NADH + Dihydroxyacetone phosphate + Hydrogen Ion => NAD + Glycerol 3-phosphate; enzyme: Glycerol-3-phosphate dehydrogenase [NAD(+)], cytoplasmic (GPD1)
2. Pentadecanoyl-CoA + Glycerol 3-phosphate => Coenzyme A + LPA(15:0/0:0); enzyme: Dihydroxyacetone phosphate acyltransferase (GNPAT)
3. Transport: LPA(15:0/0:0) [Mitochondrial Outer Membrane] => LPA(15:0/0:0) [Endoplasmic Reticulum Membrane]
4. Eicosanoyl-CoA + LPA(15:0/0:0) => Coenzyme A + PA(15:0/20:0); enzyme: 1-acyl-sn-glycerol-3-phosphate acyltransferase alpha (AGPAT1)
5. Water + PA(15:0/20:0) => Phosphate + DG(15:0/20:0/0:0); enzyme: Lipin 1 (LPIN1)
6. DG(15:0/20:0/0:0) + Erucoyl-CoA => Coenzyme A + TG(15:0/20:0/22:1(13Z)); enzyme: Diacylglycerol O-acyltransferase 1 (DGAT1)

Linked pathways:
Glycolysis via Dihydroxyacetone phosphate